A KEGG organism pathway
Organism: Brucella suis bv. 2 PT09143 (Prokaryotes > Bacteria > Alphaproteobacteria > Brucella) (part 2 of 2)
Derived from the reference map by orthology, which does not show that the pathway is active here.

## Further reactions
* Pyruvate + Succinate semialdehyde <=> 2,4-Dihydroxyhept-2-enedioate. Succinate semialdehyde + Pyruvate <=> 2,4-Dihydroxyhept-2-enedioate (R01647, EC 4.1.2.52). Catalysed by 4-hydroxy-2-oxoheptanedioate aldolase: BSPT1_I0874, hpaI (BSPT1_II1343).
* Succinate semialdehyde <=> Succinate. Succinate semialdehyde + NAD+ + H2O <=> Succinate + NADH + H+ (R00713, EC 1.2.1.16). Catalysed by succinate-semialdehyde dehydrogenase / glutarate-semialdehyde dehydrogenase: BSPT1_II0352, BSPT1_II1028, gabD.
* Succinate semialdehyde <=> Succinate. Succinate semialdehyde + NADP+ + H2O <=> Succinate + NADPH + H+ (R00714, EC 1.2.1.16, 1.2.1.79). Catalysed by succinate-semialdehyde dehydrogenase / glutarate-semialdehyde dehydrogenase: BSPT1_II0352, BSPT1_II1028, gabD.
* (S)-3-Hydroxybutanoyl-CoA <=> Acetoacetyl-CoA. (S)-3-Hydroxybutanoyl-CoA + NADP+ <=> Acetoacetyl-CoA + NADPH + H+ (R01976, EC 1.1.1.157). Catalysed by 3-hydroxybutyryl-CoA dehydrogenase: hbd, BSPT1_II0184, BSPT1_II1039.
* Adipyl-CoA <=> 5-Carboxy-2-pentenoyl-CoA. Adipyl-CoA + FAD <=> 5-Carboxy-2-pentenoyl-CoA + FADH2 (R06943, EC 1.3.99.-). Catalysed by acyl-CoA dehydrogenase: BSPT1_II0181, BSPT1_II1041.
* L-Glutamate <=> L-Glutamine. 2 L-Glutamate + NADP+ <=> L-Glutamine + 2-Oxoglutarate + NADPH + H+ (R00114, EC 1.4.1.13). Catalysed by glutamate synthase (NADPH) large chain: BSPT1_II0021; glutamate synthase (NADPH) small chain: BSPT1_II0022.
* L-Glutamate <=> 2-Oxoglutarate. L-Glutamate + NAD+ + H2O <=> 2-Oxoglutarate + Ammonia + NADH + H+ (R00243, EC 1.4.1.2). Catalysed by glutamate dehydrogenase: BSPT1_II1251.
* 2-Oxoglutarate <=> Succinyl-CoA. 2-Oxoglutarate + CoA + NAD+ <=> Succinyl-CoA + CO2 + NADH + H+ (R08549, EC 1.2.1.105). Catalysed by 2-oxoglutarate dehydrogenase E1 component: sucA (BSPT1_I1741); dihydrolipoyl dehydrogenase: lpdA-1, lpdA, lpdA-3; 2-oxoglutarate dehydrogenase E2 component (dihydrolipoamide succinyltransferase): sucB (BSPT1_I1740).
* L-Glutamate <=> 4-Aminobutanoate. L-Glutamate <=> 4-Aminobutanoate + CO2 (R00261, EC 4.1.1.15). Catalysed by glutamate decarboxylase: BSPT1_II0297.
* 4-Aminobutanoate <=> Succinate semialdehyde. 4-Aminobutanoate + Pyruvate <=> Succinate semialdehyde + L-Alanine (R10178, EC 2.6.1.96). Catalysed by 4-aminobutyrate---pyruvate transaminase: BSPT1_I0191.
* L-Glutamate <=> L-Glutamyl-tRNA(Glu). tRNA(Glu) + L-Glutamate + ATP <=> L-Glutamyl-tRNA(Glu) + Diphosphate + AMP (R05578, EC 6.1.1.17). Catalysed by glutamyl-tRNA synthetase: gltX-2 (BSPT1_I0562), gltX (BSPT1_I0699).
* (S)-4-Amino-5-oxopentanoate <=> 5-Aminolevulinate. 5-Aminolevulinate <=> (S)-4-Amino-5-oxopentanoate (R02272, EC 5.4.3.8). Catalysed by glutamate-1-semialdehyde 2,1-aminomutase: hemL (BSPT1_II0389), BSPT1_II1064.
* 5-Aminolevulinate <=> Porphobilinogen. 2 5-Aminolevulinate <=> Porphobilinogen + 2 H2O (R00036, EC 4.2.1.24). Catalysed by porphobilinogen synthase: BSPT1_I0961.
* Porphobilinogen <=> Hydroxymethylbilane. 4 Porphobilinogen + H2O <=> Hydroxymethylbilane + 4 Ammonia (R00084, EC 2.5.1.61). Catalysed by hydroxymethylbilane synthase: hemC (BSPT1_I1703).
* Hydroxymethylbilane <=> Uroporphyrinogen III. Hydroxymethylbilane <=> Uroporphyrinogen III + H2O (R03165, EC 4.2.1.75). Catalysed by uroporphyrinogen-III synthase: BSPT1_I1702.
* Uroporphyrinogen III <=> Precorrin 2. 2 S-Adenosyl-L-methionine + Uroporphyrinogen III <=> 2 S-Adenosyl-L-homocysteine + Precorrin 2 (R03194, EC 2.1.1.107). Catalysed by uroporphyrin-III C-methyltransferase / precorrin-2 dehydrogenase / sirohydrochlorin ferrochelatase: cysG (BSPT1_I0180); uroporphyrin-III C-methyltransferase: BSPT1_I0403.
* Precorrin 2 <=> Sirohydrochlorin. Precorrin 2 + NAD+ <=> Sirohydrochlorin + NADH + H+ (R03947, EC 1.3.1.76). Catalysed by uroporphyrin-III C-methyltransferase / precorrin-2 dehydrogenase / sirohydrochlorin ferrochelatase: cysG.
* Isocitrate <=> Glyoxylate. Isocitrate <=> Succinate + Glyoxylate (R00479, EC 4.1.3.1). Catalysed by isocitrate/methylisocitrate lyase: aceA (BSPT1_I1648).
* 3-Phospho-D-glycerate <=> 3-Phosphonooxypyruvate. 3-Phospho-D-glycerate + NAD+ <=> 3-Phosphonooxypyruvate + NADH + H+ (R01513, EC 1.1.1.95). Catalysed by D-3-phosphoglycerate dehydrogenase / 2-oxoglutarate reductase: BSPT1_II0410, serA (BSPT1_II1121).
* Glycerone phosphate <=> Methylglyoxal. Glycerone phosphate <=> Methylglyoxal + Orthophosphate (R01016, EC 4.2.3.3). Catalysed by methylglyoxal synthase: mgsA (BSPT1_II0999).
* D-Fructose 6-phosphate <=> D-Erythrose 4-phosphate. D-Fructose 6-phosphate + Orthophosphate <=> Acetyl phosphate + D-Erythrose 4-phosphate + H2O (R00761, EC 4.1.2.22). Catalysed by xylulose-5-phosphate/fructose-6-phosphate phosphoketolase: BSPT1_II0338.
* D-Ribose 5-phosphate <=> 5-Phospho-alpha-D-ribose 1-diphosphate. ATP + D-Ribose 5-phosphate <=> AMP + 5-Phospho-alpha-D-ribose 1-diphosphate (R01049, EC 2.7.6.1). Catalysed by ribose-phosphate pyrophosphokinase: BSPT1_I1566.
* D-Lysine <=> 6-Amino-2-oxohexanoate. D-Lysine + 2-Oxo acid <=> 6-Amino-2-oxohexanoate + D-Amino acid (R02851, EC 2.6.1.21). Catalysed by D-alanine transaminase: BSPT1_II0879.
* L-Serine <=> O-Acetyl-L-serine. L-Serine + Acetyl-CoA <=> O-Acetyl-L-serine + CoA (R00586, EC 2.3.1.30). Catalysed by serine O-acetyltransferase: BSPT1_I0443.
* Hydrogen sulfide + O-Acetyl-L-serine <=> Acetate + L-Cysteine. O-Acetyl-L-serine + Hydrogen sulfide <=> L-Cysteine + Acetate (R00897, EC 2.5.1.47). Catalysed by cysteine synthase: BSPT1_I0659, BSPT1_I1784.
* L-Serine <=> 5,10-Methylenetetrahydromethanopterin. L-Serine + 5,6,7,8-Tetrahydromethanopterin <=> 5,10-Methylenetetrahydromethanopterin + Glycine + H2O (R09099, EC 2.1.2.1). Catalysed by glycine hydroxymethyltransferase: glyA.
* 2-Phospho-D-glycerate <=> 3-Phospho-D-glycerate (R01518, EC 5.4.2.11). Catalysed by 2,3-bisphosphoglycerate-dependent phosphoglycerate mutase: BSPT1_II1003.
* alpha-D-Glucose 6-phosphate <=> beta-D-Fructose 6-phosphate (R02740, EC 5.3.1.9). Catalysed by glucose-6-phosphate isomerase: BSPT1_I0306.
* 3-Fumarylpyruvate <=> Fumarate + Pyruvate. 3-Fumarylpyruvate + H2O <=> Fumarate + Pyruvate (R01085, EC 3.7.1.20). Catalysed by fumarylpyruvate hydrolase: BSPT1_I0057.
* 4-Hydroxybenzoate <=> Phenol. 4-Hydroxybenzoate <=> Phenol + CO2 (R01238, EC 4.1.1.61). Catalysed by flavin prenyltransferase: BSPT1_II0256.
* 2,3-Dihydroxytoluene <=> 2-Hydroxy-6-keto-2,4-heptadienoate. 2,3-Dihydroxytoluene + Oxygen <=> 2-Hydroxy-6-keto-2,4-heptadienoate (R04089, EC 1.13.11.2). Catalysed by catechol 2,3-dioxygenase: BSPT1_I0872.
* S-(Hydroxymethyl)glutathione <=> S-Formylglutathione. S-(Hydroxymethyl)glutathione + NAD+ <=> S-Formylglutathione + NADH + H+ (R06983, EC 1.1.1.284). Catalysed by S-(hydroxymethyl)glutathione dehydrogenase / alcohol dehydrogenase: BSPT1_I0130.
* S-Formylglutathione <=> Formate. S-Formylglutathione + H2O <=> Formate + Glutathione (R00527, EC 3.1.2.12). Catalysed by S-formylglutathione hydrolase: BSPT1_I0126.
* 2-Dehydro-3-deoxy-D-gluconate <=> (4S)-4,6-Dihydroxy-2,5-dioxohexanoate. 2-Dehydro-3-deoxy-D-gluconate + NAD+ <=> (4S)-4,6-Dihydroxy-2,5-dioxohexanoate + NADH + H+ (R01542, EC 1.1.1.127). Catalysed by 2-dehydro-3-deoxy-D-gluconate 5-dehydrogenase: BSPT1_II0927.
* L-Aspartate 4-semialdehyde <=> (2S,4S)-4-Hydroxy-2,3,4,5-tetrahydrodipicolinate. L-Aspartate 4-semialdehyde + Pyruvate <=> (2S,4S)-4-Hydroxy-2,3,4,5-tetrahydrodipicolinate + H2O (R10147, EC 4.3.3.7). Catalysed by 4-hydroxy-tetrahydrodipicolinate synthase: dapA (BSPT1_I1072), BSPT1_II0359.
* 2-Oxohept-3-enedioate <=> 2,4-Dihydroxyhept-2-enedioate. 2-Oxohept-3-enedioate + H2O <=> 2,4-Dihydroxyhept-2-enedioate (R04132, EC 4.2.1.-). Catalysed by 2-oxo-hept-3-ene-1,7-dioate hydratase: BSPT1_II1345.
* 3-Hydroxypimeloyl-CoA <=> 3-Oxopimeloyl-CoA. 3-Hydroxypimeloyl-CoA + NAD+ <=> 3-Oxopimeloyl-CoA + NADH + H+ (R05305, EC 1.1.1.35). Catalysed by 3-hydroxyacyl-CoA dehydrogenase / enoyl-CoA hydratase / 3-hydroxybutyryl-CoA epimerase: BSPT1_II0732.
* Xanthine <=> Urate. Xanthine + NAD+ + H2O <=> Urate + NADH + H+ (R02103, EC 1.17.1.4). Catalysed by xanthine dehydrogenase small subunit: BSPT1_I1362; xanthine dehydrogenase large subunit: xdhB (BSPT1_I1360).
* 5-Hydroxyisourate <=> 5-Hydroxy-2-oxo-4-ureido-2,5-dihydro-1H-imidazole-5-carboxylate. 5-Hydroxyisourate + H2O <=> 5-Hydroxy-2-oxo-4-ureido-2,5-dihydro-1H-imidazole-5-carboxylate (R06601, EC 3.5.2.17). Catalysed by 5-hydroxyisourate hydrolase: pucM (BSPT1_I1208).
* (S)-Allantoin <=> Allantoate. (S)-Allantoin + H2O <=> Allantoate (R02425, EC 3.5.2.5). Catalysed by allantoinase: BSPT1_I1364.
* Urea <=> HCO3- + Ammonia. Urea + 2 H2O <=> HCO3- + 2 Ammonia (R13420, EC 3.5.1.5). Catalysed by urease subunit alpha: ureC (BSPT1_I0292), ureC (BSPT1_I1390); urease subunit beta: ureB (BSPT1_I0291), ureB (BSPT1_I1389); urease subunit gamma: ureA (BSPT1_I0289), BSPT1_I1388.
* Ammonia <=> L-Glutamine. ATP + L-Glutamate + Ammonia <=> ADP + Orthophosphate + L-Glutamine (R00253, EC 6.3.1.2). Catalysed by glutamine synthetase: glnA (BSPT1_I0711), BSPT1_II0671, BSPT1_II0704.
* (S)-Ureidoglycine <=> (S)-Ureidoglycolate. (S)-Ureidoglycine + H2O <=> (S)-Ureidoglycolate + Ammonia (R05554, EC 3.5.3.26). Catalysed by (S)-ureidoglycine aminohydrolase: BSPT1_I1365.
* Acrylic acid <=> Acrylamide. Acrylic acid + Ammonia <=> Acrylamide + H2O (R05551, EC 3.5.1.4). Catalysed by amidase: BSPT1_II0064, BSPT1_II1056.
* 3'-Phosphoadenylyl sulfate <=> Adenylyl sulfate. 3'-Phosphoadenylyl sulfate + H2O <=> Adenylyl sulfate + Orthophosphate (R00508, EC 3.1.3.7). Catalysed by 3'(2'), 5'-bisphosphate nucleotidase: cysQ (BSPT1_I0194).
* O-Succinyl-L-homoserine + Hydrogen sulfide <=> L-Homocysteine + Succinate (R01288, EC 2.5.1.-). Catalysed by O-succinylhomoserine sulfhydrylase: BSPT1_I0327.
* Thiosulfate <=> Sulfite. Thiosulfate + Cyanide ion <=> Sulfite + Thiocyanate (R01931, EC 2.8.1.1). Catalysed by thiosulfate/3-mercaptopyruvate sulfurtransferase: BSPT1_I0657.
* D-Glucose 1-phosphate <=> UDP-glucose. UTP + D-Glucose 1-phosphate <=> Diphosphate + UDP-glucose (R00289, EC 2.7.7.9). Catalysed by UTP--glucose-1-phosphate uridylyltransferase: BSPT1_II0039.
* UDP-glucose <=> UDP-glucuronate. UDP-glucose + H2O + 2 NAD+ <=> UDP-glucuronate + 2 NADH + 2 H+ (R00286, EC 1.1.1.22). Catalysed by UDPglucose 6-dehydrogenase: BSPT1_II0495.
* O-Phospho-L-serine <=> L-Serine. O-Phospho-L-serine + H2O <=> L-Serine + Orthophosphate (R00582, EC 3.1.3.3). Catalysed by phosphoserine phosphatase: serB (BSPT1_I1423).
* Ethanol <=> Acetaldehyde. Ethanol + NAD+ <=> Acetaldehyde + NADH + H+ (R00754, EC 1.1.1.1). Catalysed by alcohol dehydrogenase: BSPT1_I0868, BSPT1_II0354, BSPT1_II0673; S-(hydroxymethyl)glutathione dehydrogenase / alcohol dehydrogenase: BSPT1_I0130; alcohol dehydrogenase, propanol-preferring: BSPT1_I0202, BSPT1_I0651.
* D-Fructose 1-phosphate <=> Glycerone phosphate. D-Fructose 1-phosphate <=> Glycerone phosphate + D-Glyceraldehyde (R02568, EC 4.1.2.13). Catalysed by fructose-bisphosphate aldolase, class II: fba.
* alpha-D-Glucose <=> beta-D-Glucose (R01602, EC 5.1.3.3). Catalysed by aldose 1-epimerase: BSPT1_I0862.
* beta-D-Glucose <=> beta-D-Glucose 6-phosphate. ATP + beta-D-Glucose <=> ADP + beta-D-Glucose 6-phosphate (R01600, EC 2.7.1.2). Catalysed by glucokinase: glk (BSPT1_II1000).
* alpha-D-Glucose <=> alpha-D-Glucose 6-phosphate. ATP + alpha-D-Glucose <=> ADP + alpha-D-Glucose 6-phosphate (R01786, EC 2.7.1.2). Catalysed by glucokinase: glk.
* D-Glucose 1-phosphate <=> alpha-D-Glucose 6-phosphate (R00959, EC 5.4.2.2). Catalysed by phosphoglucomutase: pgm (BSPT1_I0053).
* Butanoyl-CoA <=> Crotonoyl-CoA. Butanoyl-CoA + FAD <=> FADH2 + Crotonoyl-CoA (R01175, EC 1.3.8.1). Catalysed by butyryl-CoA dehydrogenase: BSPT1_II0404.
* myo-Inositol <=> 2,4,6/3,5-Pentahydroxycyclohexanone. myo-Inositol + NAD+ <=> 2,4,6/3,5-Pentahydroxycyclohexanone + NADH + H+ (R01183, EC 1.1.1.18). Catalysed by myo-inositol 2-dehydrogenase / D-chiro-inositol 1-dehydrogenase: BSPT1_II0649.
* 2,4,6/3,5-Pentahydroxycyclohexanone <=> 3D-3,5/4-Trihydroxycyclohexane-1,2-dione. 2,4,6/3,5-Pentahydroxycyclohexanone <=> 3D-3,5/4-Trihydroxycyclohexane-1,2-dione + H2O (R02782, EC 4.2.1.44). Catalysed by inosose dehydratase: BSPT1_II0656.
* 3D-3,5/4-Trihydroxycyclohexane-1,2-dione <=> 5-Deoxy-D-glucuronate. 3D-3,5/4-Trihydroxycyclohexane-1,2-dione + H2O <=> 5-Deoxy-D-glucuronate (R08603, EC 3.7.1.22). Catalysed by 3D-(3,5/4)-trihydroxycyclohexane-1,2-dione acylhydrolase (decyclizing): BSPT1_II0653.
* 5-Deoxy-D-glucuronate <=> 2-Deoxy-5-keto-D-gluconic acid (R08503, EC 5.3.1.30). Catalysed by 5-deoxy-glucuronate isomerase: BSPT1_II0657.
* 2-Deoxy-5-keto-D-gluconic acid <=> 2-Deoxy-5-keto-D-gluconic acid 6-phosphate. 2-Deoxy-5-keto-D-gluconic acid + ATP <=> 2-Deoxy-5-keto-D-gluconic acid 6-phosphate + ADP (R05661, EC 2.7.1.92). Catalysed by 5-dehydro-2-deoxygluconokinase: BSPT1_II0651.
* D-Glucuronate <=> D-Fructuronate (R01482, EC 5.3.1.12). Catalysed by glucuronate isomerase: BSPT1_II0754.
* Pyridoxamine <=> Pyridoxal. Pyridoxamine + H2O + Oxygen <=> Pyridoxal + Ammonia + Hydrogen peroxide (R01710, EC 1.4.3.5). Catalysed by pyridoxamine 5'-phosphate oxidase: BSPT1_I1299.
* Pyridoxine <=> Pyridoxal. Pyridoxine + Oxygen <=> Pyridoxal + Hydrogen peroxide (R01711, EC 1.4.3.5). Catalysed by pyridoxamine 5'-phosphate oxidase: BSPT1_I1299.
* L-Homoserine <=> O-Phospho-L-homoserine. ATP + L-Homoserine <=> ADP + O-Phospho-L-homoserine (R01771, EC 2.7.1.39). Catalysed by homoserine kinase type II: thrB (BSPT1_I1241).
* O-Phospho-L-homoserine <=> L-Threonine. O-Phospho-L-homoserine + H2O <=> L-Threonine + Orthophosphate (R01466, EC 4.2.3.1). Catalysed by threonine synthase: thrC (BSPT1_I1233).
* L-Threonine <=> Glycine. L-Threonine <=> Glycine + Acetaldehyde (R00751, EC 4.1.2.48). Catalysed by threonine aldolase: BSPT1_II0020.
* L-Homoserine <=> L-Aspartate 4-semialdehyde. L-Homoserine + NAD+ <=> L-Aspartate 4-semialdehyde + NADH + H+ (R01773, EC 1.1.1.3). Catalysed by homoserine dehydrogenase: BSPT1_I0429.
* L-Homoserine <=> L-Aspartate 4-semialdehyde. L-Homoserine + NADP+ <=> L-Aspartate 4-semialdehyde + NADPH + H+ (R01775, EC 1.1.1.3). Catalysed by homoserine dehydrogenase: BSPT1_I0429.
* L-Homoserine <=> O-Succinyl-L-homoserine. Succinyl-CoA + L-Homoserine <=> CoA + O-Succinyl-L-homoserine (R01777, EC 2.3.1.46). Catalysed by homoserine O-succinyltransferase/O-acetyltransferase: metA (BSPT1_II0443).
* D-Mannonate <=> D-Fructuronate. D-Mannonate + NAD+ <=> D-Fructuronate + NADH + H+ (R02454, EC 1.1.1.57). Catalysed by fructuronate reductase: BSPT1_II0752.
* N-Succinyl-LL-2,6-diaminoheptanedioate <=> LL-2,6-Diaminoheptanedioate. N-Succinyl-LL-2,6-diaminoheptanedioate + H2O <=> Succinate + LL-2,6-Diaminoheptanedioate (R02734, EC 3.5.1.18). Catalysed by succinyl-diaminopimelate desuccinylase: dapE (BSPT1_II0983).
* LL-2,6-Diaminoheptanedioate <=> meso-2,6-Diaminoheptanedioate (R02735, EC 5.1.1.7). Catalysed by diaminopimelate epimerase: dapF (BSPT1_I1749).
* meso-2,6-Diaminoheptanedioate <=> L-Lysine. meso-2,6-Diaminoheptanedioate <=> L-Lysine + CO2 (R00451, EC 4.1.1.20). Catalysed by diaminopimelate decarboxylase: BSPT1_I1800.
* 4-Hydroxy-3-methoxy-benzaldehyde <=> Vanillate. 4-Hydroxy-3-methoxy-benzaldehyde + NAD+ + H2O <=> Vanillate + NADH + H+ (R05699, EC 1.2.1.67). Catalysed by vanillin dehydrogenase: BSPT1_I1344.
* L-Fuculose 1-phosphate <=> (S)-Lactaldehyde + Glycerone phosphate. L-Fuculose 1-phosphate <=> Glycerone phosphate + (S)-Lactaldehyde (R02262, EC 4.1.2.17). Catalysed by L-fuculose-phosphate aldolase: BSPT1_II1067.
* 3-Hydroxy-3-(4-methylpent-3-en-1-yl)glutaryl-CoA <=> 7-Methyl-3-oxo-6-octenoyl-CoA. 3-Hydroxy-3-(4-methylpent-3-en-1-yl)glutaryl-CoA <=> 7-Methyl-3-oxo-6-octenoyl-CoA + Acetate (R08090, EC 4.1.3.4). Catalysed by hydroxymethylglutaryl-CoA lyase: BSPT1_I0009.
* (2E)-5-Methylhexa-2,4-dienoyl-CoA <=> 3-Hydroxy-5-methylhex-4-enoyl-CoA. (2E)-5-Methylhexa-2,4-dienoyl-CoA + H2O <=> 3-Hydroxy-5-methylhex-4-enoyl-CoA (R08093, EC 4.2.1.17). Catalysed by enoyl-CoA hydratase: BSPT1_I2000, BSPT1_II0183, BSPT1_II1040; 3-hydroxyacyl-CoA dehydrogenase / enoyl-CoA hydratase / 3-hydroxybutyryl-CoA epimerase: BSPT1_II0732.
* 3-Hydroxy-5-methylhex-4-enoyl-CoA <=> 5-Methyl-3-oxo-4-hexenoyl-CoA. 3-Hydroxy-5-methylhex-4-enoyl-CoA + NAD+ <=> 5-Methyl-3-oxo-4-hexenoyl-CoA + NADH + H+ (R08094, EC 1.1.1.35). Catalysed by 3-hydroxyacyl-CoA dehydrogenase / enoyl-CoA hydratase / 3-hydroxybutyryl-CoA epimerase: BSPT1_II0732.
* O-Phospho-L-serine <=> 3-Phosphonooxypyruvate. O-Phospho-L-serine + 2-Oxoglutarate <=> 3-Phosphonooxypyruvate + L-Glutamate (R04173, EC 2.6.1.52). Catalysed by phosphoserine aminotransferase: BSPT1_II1123.
* 2,3,4,5-Tetrahydrodipicolinate <=> (2S,4S)-4-Hydroxy-2,3,4,5-tetrahydrodipicolinate. 2,3,4,5-Tetrahydrodipicolinate + NAD+ + H2O <=> (2S,4S)-4-Hydroxy-2,3,4,5-tetrahydrodipicolinate + NADH + H+ (R04198, EC 1.17.1.8). Catalysed by 4-hydroxy-tetrahydrodipicolinate reductase: dapB (BSPT1_II1002).
* 2,3,4,5-Tetrahydrodipicolinate <=> (2S,4S)-4-Hydroxy-2,3,4,5-tetrahydrodipicolinate. 2,3,4,5-Tetrahydrodipicolinate + NADP+ + H2O <=> (2S,4S)-4-Hydroxy-2,3,4,5-tetrahydrodipicolinate + NADPH + H+ (R04199, EC 1.17.1.8). Catalysed by 4-hydroxy-tetrahydrodipicolinate reductase: dapB.
* 2,3,4,5-Tetrahydrodipicolinate <=> N-Succinyl-2-L-amino-6-oxoheptanedioate. Succinyl-CoA + 2,3,4,5-Tetrahydrodipicolinate + H2O <=> CoA + N-Succinyl-2-L-amino-6-oxoheptanedioate (R04365, EC 2.3.1.117). Catalysed by 2,3,4,5-tetrahydropyridine-2,6-dicarboxylate N-succinyltransferase: dapD (BSPT1_II0981).
* N-Succinyl-LL-2,6-diaminoheptanedioate <=> N-Succinyl-2-L-amino-6-oxoheptanedioate. N-Succinyl-LL-2,6-diaminoheptanedioate + 2-Oxoglutarate <=> N-Succinyl-2-L-amino-6-oxoheptanedioate + L-Glutamate (R04475, EC 2.6.1.17). Catalysed by acetylornithine/N-succinyldiaminopimelate aminotransferase: argD (BSPT1_I0323).
* 3-Sulfocatechol <=> 2-Hydroxymuconate. 3-Sulfocatechol + Oxygen + H2O <=> 2-Hydroxymuconate + Sulfite (R07795, EC 1.13.11.2). Catalysed by catechol 2,3-dioxygenase: BSPT1_I0872.
* Chloroacetaldehyde <=> Chloroacetic acid. Chloroacetaldehyde + NAD+ + H2O <=> Chloroacetic acid + NADH + H+ (R05286, EC 1.2.1.3). Catalysed by aldehyde dehydrogenase (NAD+): BSPT1_II0610, BSPT1_II0967.
* Chloroacetic acid <=> Glycolate. Chloroacetic acid + H2O <=> Glycolate + Hydrochloric acid (R05287, EC 3.8.1.2). Catalysed by 2-haloacid dehalogenase: dehII (BSPT1_I1154), BSPT1_I1226.
* trans-3-Chloro-2-propene-1-ol <=> trans-3-Chloroallyl aldehyde. trans-3-Chloro-2-propene-1-ol + NAD+ <=> trans-3-Chloroallyl aldehyde + NADH + H+ (R05233, EC 1.1.1.1). Catalysed by alcohol dehydrogenase: BSPT1_I0868, BSPT1_II0354, BSPT1_II0673; S-(hydroxymethyl)glutathione dehydrogenase / alcohol dehydrogenase: BSPT1_I0130; alcohol dehydrogenase, propanol-preferring: BSPT1_I0202, BSPT1_I0651.
* trans-3-Chloroallyl aldehyde <=> trans-3-Chloroacrylic acid. trans-3-Chloroallyl aldehyde + H2O <=> trans-3-Chloroacrylic acid + 2 H+ (R05237, EC 1.2.1.3). Catalysed by aldehyde dehydrogenase (NAD+): BSPT1_II0610, BSPT1_II0967.
* cis-3-Chloro-2-propene-1-ol <=> cis-3-Chloroallyl aldehyde. cis-3-Chloro-2-propene-1-ol + NAD+ <=> cis-3-Chloroallyl aldehyde + NADH + H+ (R05234, EC 1.1.1.1). Catalysed by alcohol dehydrogenase: BSPT1_I0868, BSPT1_II0354, BSPT1_II0673; S-(hydroxymethyl)glutathione dehydrogenase / alcohol dehydrogenase: BSPT1_I0130; alcohol dehydrogenase, propanol-preferring: BSPT1_I0202, BSPT1_I0651.
* cis-3-Chloroallyl aldehyde <=> cis-3-Chloroacrylic acid. cis-3-Chloroallyl aldehyde + H2O <=> cis-3-Chloroacrylic acid + 2 H+ (R05238, EC 1.2.1.3). Catalysed by aldehyde dehydrogenase (NAD+): BSPT1_II0610, BSPT1_II0967.
* 3-Vinylcatechol <=> 2-Hydroxy-6-oxoocta-2,4,7-trienoate. 3-Vinylcatechol + Oxygen <=> 2-Hydroxy-6-oxoocta-2,4,7-trienoate (R05404, EC 1.13.11.2). Catalysed by catechol 2,3-dioxygenase: BSPT1_I0872.
* Phenylpropanoate <=> cis-3-(Carboxy-ethyl)-3,5-cyclo-hexadiene-1,2-diol. Phenylpropanoate + Oxygen + NADH + H+ <=> cis-3-(Carboxy-ethyl)-3,5-cyclo-hexadiene-1,2-diol + NAD+ (R06782, EC 1.14.12.19). Catalysed by 3-phenylpropionate/trans-cinnamate dioxygenase ferredoxin reductase component: BSPT1_II0668.
* 4-Chlorocatechol <=> 5-Chloro-2-hydroxymuconic semialdehyde. 4-Chlorocatechol + Oxygen <=> 5-Chloro-2-hydroxymuconic semialdehyde (R05406, EC 1.13.11.2). Catalysed by catechol 2,3-dioxygenase: BSPT1_I0872.
* Lactoyl-CoA <=> (S)-Lactate. Lactoyl-CoA + Acetate <=> (S)-Lactate + Acetyl-CoA (R05508, EC 2.8.3.1). Catalysed by propionate CoA-transferase: BSPT1_I1863.
* D-Mannonate <=> 2-Dehydro-3-deoxy-D-gluconate. D-Mannonate <=> 2-Dehydro-3-deoxy-D-gluconate + H2O (R05606, EC 4.2.1.8). Catalysed by mannonate dehydratase: uxuA (BSPT1_II0756).
* 1-Hydroxymethylnaphthalene <=> 1-Naphthaldehyde. 1-Hydroxymethylnaphthalene + NAD+ <=> 1-Naphthaldehyde + NADH + H+ (R06917, EC 1.1.1.1). Catalysed by alcohol dehydrogenase: BSPT1_I0868, BSPT1_II0354, BSPT1_II0673; S-(hydroxymethyl)glutathione dehydrogenase / alcohol dehydrogenase: BSPT1_I0130; alcohol dehydrogenase, propanol-preferring: BSPT1_I0202, BSPT1_I0651.
* (2-Naphthyl)methanol <=> 2-Naphthaldehyde. (2-Naphthyl)methanol + NAD+ <=> 2-Naphthaldehyde + NADH + H+ (R06927, EC 1.1.1.1). Catalysed by alcohol dehydrogenase: BSPT1_I0868, BSPT1_II0354, BSPT1_II0673; S-(hydroxymethyl)glutathione dehydrogenase / alcohol dehydrogenase: BSPT1_I0130; alcohol dehydrogenase, propanol-preferring: BSPT1_I0202, BSPT1_I0651.
* 2-Phenylacetamide <=> Phenylacetic acid. 2-Phenylacetamide + H2O <=> Phenylacetic acid + Ammonia (R02540, EC 3.5.1.4). Catalysed by amidase: BSPT1_II0064, BSPT1_II1056.
* Benzamide <=> Benzoate. Benzamide + H2O <=> Benzoate + Ammonia (R05590, EC 3.5.1.4). Catalysed by amidase: BSPT1_II0064, BSPT1_II1056.
* Trinitrotoluene <=> 4-Hydroxylamino-2,6-dinitrotoluene. Trinitrotoluene + 2 NADPH + 2 H+ <=> 4-Hydroxylamino-2,6-dinitrotoluene + 2 NADP+ + H2O (R08014, EC 1.-.-.-). Catalysed by N-ethylmaleimide reductase: BSPT1_II0845.
* Trinitrotoluene <=> 4-Hydroxylamino-2,6-dinitrotoluene. Trinitrotoluene + 2 NADH + 2 H+ <=> 4-Hydroxylamino-2,6-dinitrotoluene + 2 NAD+ + H2O (R08017, EC 1.-.-.-). Catalysed by N-ethylmaleimide reductase: BSPT1_II0845.
* Trinitrotoluene <=> 2-Hydroxylamino-4,6-dinitrotoluene. Trinitrotoluene + 2 NADH + 2 H+ <=> 2-Hydroxylamino-4,6-dinitrotoluene + 2 NAD+ + H2O (R08042, EC 1.-.-.-). Catalysed by N-ethylmaleimide reductase: BSPT1_II0845.
* L-Fuconate <=> 2-Dehydro-3-deoxy-L-fuconate. L-Fuconate <=> 2-Dehydro-3-deoxy-L-fuconate + H2O (R03688, EC 4.2.1.68). Catalysed by L-fuconate dehydratase: BSPT1_I0241.
* 2-Dehydro-3-deoxy-L-fuconate <=> 2,4-Diketo-3-deoxy-L-fuconate. 2-Dehydro-3-deoxy-L-fuconate + NAD+ <=> 2,4-Diketo-3-deoxy-L-fuconate + NADH + H+ (R10690, EC 1.1.1.434). Catalysed by 2-dehydro-3-deoxy-L-fuconate 4-dehydrogenase: BSPT1_I0239.
* 1D-chiro-Inositol <=> 1-Keto-D-chiro-inositol. 1D-chiro-Inositol + NAD+ <=> 1-Keto-D-chiro-inositol + NADH + H+ (R09951, EC 1.1.1.369). Catalysed by myo-inositol 2-dehydrogenase / D-chiro-inositol 1-dehydrogenase: BSPT1_II0649.

## Other genes on the map
* BSPT1_I1372: RbsD/FucU transport protein family [K02431; EC 5.1.3.29]

Name of this pathway: Microbial metabolism in diverse environments - Brucella suis bv. 2 PT09143
KEGG pathway bsup01120

## Modules complete in this genome
* Pentose phosphate pathway (Pentose phosphate cycle) (M00004)
* Pentose phosphate pathway, oxidative phase, glucose-6P => ribulose-5P (M00006)
* Pentose phosphate pathway, non-oxidative phase, fructose-6P => ribose-5P (M00007)
* Entner-Doudoroff pathway, glucose-6P => glyceraldehyde-3P + pyruvate (M00008)
* Assimilatory sulfate reduction, sulfate => H2S (M00176)
* Denitrification, nitrate => nitrogen (M00529)
* Phosphate acetyltransferase-acetate kinase pathway, acetyl-CoA => acetate (M00579)
* CAM (Crassulacean acid metabolism), light (M00169)
